Galactose metabolism in Lachnospiraceae bacterium 10-1
Subsystem of 1235800.0 (lanl/friendlyNets), a genome-scale metabolic model of Lachnospiraceae bacterium 10-1. It holds 14 reactions and 16 genes.
The model file names no subsystems; reactions are grouped by the subsystem or pathway that their identifiers have in BiGG, VMH, KEGG or MetaCyc, so a group may be only a fragment of its pathway.

- UDP-glucose <-> UDP-galactose in the cytosol. UDPglucose 4-epimerase (EC 5.1.3.2), encoded by EOS75649.1 or EOS74312.1 or EOS75950.1.
- UDP-galactose <-> UDP-D-galacto-1,4-furanose in the cytosol. UDP-D-galactopyranose furanomutase (EC 5.4.99.9), encoded by EOS75936.1.
- UDP-glucose + D-Galactose 1-phosphate <-> UDP-galactose + Glucose-1-phosphate in the cytosol. UDPglucose:alpha-D-galactose-1-phosphate uridylyltransferase (EC 2.7.7.12), encoded by EOS73577.1.
- NAD + Galactitol 1-phosphate <-> NADH + H+ + D-Tagatose 6-phosphate in the cytosol. Galactitol-1-phosphate:NAD oxidoreductase (EC 1.1.1.-, 1.1.1.251), encoded by EOS75939.1.
- D-Tagatose 6-phosphate + ATP -> D-Tagatose 1,6-biphosphate + ADP + H+ in the cytosol. ATP:D-tagatose-6-phosphate 1-phosphotransferase (EC 2.7.1.11, 2.7.1.144, 2.7.1.56), encoded by EOS75623.1 or EOS73504.1.
- N-Acetyl-D-galactosamine 6-phosphate + H2O <-> D-Galactosamine 6-phosphate + Acetate in the cytosol. N-Acetyl-D-galactosamine 6-phosphate amidohydrolase (EC 3.5.1.25), encoded by EOS76891.1 or EOS76306.1.
- Stachyose + H2O -> Galactose + Melitose in the cytosol. a-galactosidase (stachyose) (EC 3.2.1.22), encoded by EOS75990.1 or EOS73608.1 or EOS77100.1.
- H2O + Melibiose <-> D-Glucose + Galactose in the cytosol. melibiose galactohydrolase (EC 3.2.1.22), encoded by EOS75990.1 or EOS73608.1 or EOS77100.1.
- ATP + Galactose -> ADP + H+ + D-Galactose 1-phosphate in the cytosol. ATP:D-galactose 1-phosphotransferase (EC 2.7.1.6), encoded by EOS73578.1.
- D-Galactose 1-phosphate + UTP -> PPi + UDP-galactose in the cytosol. UTP:alpha-D-galactose-1-phosphate uridylyltransferase (EC 2.7.7.10), encoded by EOS73577.1.
- Melitose + H2O -> Sucrose + Galactose in the cytosol. Raffinose galactohydrolase (EC 3.2.1.22), encoded by EOS75990.1 or EOS73608.1 or EOS77100.1.
- Sucrose + H2O -> D-Glucose + D-Fructose in the cytosol. sucrose glucohydrolase (EC 3.2.1.10, 3.2.1.20, 3.2.1.48), encoded by EOS76371.1.
- H2O + Melitose -> D-Fructose + Melibiose in the cytosol. Raffinose fructohydrolase (EC 3.2.1.26), encoded by EOS77058.1.
- Manninotriose + H2O -> Galactose + Melibiose in the cytosol. rxn03838 (EC 3.2.1.22), encoded by EOS75990.1 or EOS73608.1 or EOS77100.1.

Genes: EOS75623.1, EOS73504.1, EOS75649.1, EOS74312.1, EOS75950.1, EOS76371.1, EOS75936.1, EOS75990.1, EOS73608.1, EOS77100.1, EOS75939.1, EOS73577.1, EOS76891.1, EOS76306.1, EOS77058.1, EOS73578.1